Model Exported from COBRA Toolbox (emilpaulitz/PCM): MetaCyc:pyridoxal 5'-phosphate salvage II (plants)
Organism: Arabidopsis thaliana
7 reactions and 2 genes.

- H2O, water + O2, oxygen + H+, proton + Pyridoxamine phosphate → Ammonia + Hydrogen peroxide + Pyridoxal phosphate in the chloroplast. pyridoxamine-5'-phosphate:oxygen oxidoreductase (deaminating) (EC 1.4.3.5), encoded by PPOX [At5g49970]. Imported from aragem model, gpr from Uniprot
- O2, oxygen + Pyridoxine phosphate → Hydrogen peroxide + Pyridoxal phosphate in the chloroplast. pyridoxine 5'-phosphate:oxygen oxidoreductase (EC 1.4.3.5), encoded by PPOX [At5g49970]. Imported from aragem model, gpr from Uniprot
- NADP+ + Pyridoxine ⇌ NADPH + H+, proton + Pyridoxal in the chloroplast. pyridoxine:NADP+ 4-oxidoreductase (EC 1.1.1.65), encoded by PLR1 [At5g53580]. Imported from aragem model, gpr from Uniprot
- Adenosine 5-triphosphate + H+, proton + Pyridoxal → Adenosine 5-diphosphate + Pyridoxal phosphate in the chloroplast. ATP:pyridoxal 5'-phosphotransferase (EC 2.7.1.35), no gene assigned. Imported from aragem model, gpr from Uniprot
- Adenosine 5-triphosphate + H+, proton + Pyridoxine → Adenosine 5-diphosphate + Pyridoxine phosphate in the chloroplast. ATP:pyridoxine 5'-phosphotransferase (EC 2.7.1.35), no gene assigned. Imported from aragem model, gpr from Uniprot
- H2O, water + Pyridoxine phosphate → Orthophosphate + 2 H+, proton + Pyridoxine in the chloroplast. pyridoxine-5'-phosphate phosphohydrolase (EC 3.1.3.74), no gene assigned. Imported from aragem model, gpr from Uniprot
- Adenosine 5-triphosphate + H+, proton + Pyridoxamine → Adenosine 5-diphosphate + Pyridoxamine phosphate in the chloroplast. ATP:pyridoxal 5'-phosphotransferase (EC 2.7.1.35), no gene assigned. Imported from aragem model, gpr from Uniprot